One subsystem of Penicillium nalgiovense (RamanLab/Metabolic-Modelling-of-the-ISS-Microbiome), a genome-scale metabolic model of Penicillium nalgiovense: 9 reactions and 9 genes.
The model file names no subsystems; reactions are grouped by the subsystem or pathway that their identifiers have in BiGG, VMH, KEGG or MetaCyc, so a group may be only a fragment of its pathway.

1. Nicotinate D-ribonucleoside:orthophosphate ribosyltransferase, EC 2.4.2.1
   Niacin + Ribose 1-phosphate <=> Nicotinate D-ribonucleoside + Phosphate  (cytosol)
   Genes: PENNAL_c0006G02672

2. ribosylnicotinate kinase, EC 2.7.1.173, 2.7.1.22
   ATP + Nicotinate D-ribonucleoside => ADP + Nicotinate ribonucleotide  (cytosol)
   Genes: PENNAL_c0001G05438

3. ATP:nicotinamide-nucleotide adenylyltransferase
   ATP + Nicotinate ribonucleotide => deamido-NAD(+) + PPi  (cytosol)
   Genes: PENNAL_c0017G02486

4. deamido-NAD+:L-glutamine amido-ligase (AMP-forming)
   ATP + deamido-NAD(+) + L-Glutamine + H2O => AMP + L-Glutamate + NAD + PPi  (cytosol)
   Genes: PENNAL_c0037G05728

5. ATP:NAD+ 2'-phosphotransferase, EC 2.7.1.23
   ATP + NAD => ADP + NADP  (cytosol)
   Genes: PENNAL_c0023G05366 and PENNAL_c0033G02252

6. NAD+ phosphohydrolase, EC 3.6.1.22, 3.6.1.9
   H2O + NAD => AMP + Nicotinamide ribonucleotide  (m0)
   Genes: PENNAL_c0037G08138

7. NADPH:NAD+ oxidoreductase (B-specific), EC 1.6.1.2, 1.6.1.1, 1.6.1.3
   NADH + NADP => NADPH + NAD  (m0)
   Genes: PENNAL_c0007G05748

8. nicotinate-nucleotide pyrophosphorylase, EC 2.4.2.19
   PRPP + Quinolinate => CO2 + Nicotinate ribonucleotide + PPi  (cytosol)
   Genes: PENNAL_c0093G03270

9. NADP+ 2'-phosphohydrolase, EC 3.1.3.2, 3.1.3.-
   H2O + NADP => Phosphate + NAD  (cytosol)

Genes: PENNAL_c0037G05728, PENNAL_c0006G02672, PENNAL_c0017G02486, PENNAL_c0023G05366, PENNAL_c0033G02252, PENNAL_c0037G08138, PENNAL_c0001G05438, PENNAL_c0007G05748, PENNAL_c0093G03270

Subsystem: Nicotinate and nicotinamide metabolism